De Novo Triacylglycerol Biosynthesis TG(20:3(8Z,11Z,14Z)/18:4(6Z,9Z,12Z,15Z)/20:4(5Z,8Z,11Z,14Z)) (SMP0035068, PW035970)

Organism: Homo sapiens
Category: Metabolic

Summary:
A triglyceride (TG, triacylglycerol, TAG, or triacylglyceride) is an ester derived from glycerol and three fatty acids. Triglycerides are the main constituents of body fat in humans and other animals, as well as vegetable fat. They are also present in the blood to enable the bidirectional transference of adipose fat and blood glucose from the liver, and are a major component of human skin oils. (Wikipedia) De novo biosynthesis of triglycerides is also known as the phosphatidic acid pathway, and it is mainly associated with the liver and adipose tissue. All membrane-localized enzymes are coloured dark green in the image. First, dihydroxyacetone phosphate (or glycerone phosphate) from glycolysis is used by the cytosolic enzyme glycerol-3-phosphate dehydrogenase [NAD(+)] to synthesize sn-glycerol 3-phosphate. Second, the mitochondrial outer membrane enzyme glycerol-3-phosphate acyltransferase esterifies an acyl-group to the sn-1 position of sn-glycerol 3-phosphate to form 1-acyl-sn-glycerol 3-phosphate (lysophosphatidic acid or LPA). The next three steps are localized to the endoplasmic reticulum membrane. The enzyme 1-acyl-sn-glycerol-3-phosphate acyltransferase converts LPA into phosphatidic acid (1,2-diacyl-sn-glycerol 3-phosphate) by esterifying an acyl-group to the sn-2 position of the glycerol backbone. Next, magnesium-dependent phosphatidate phosphatase catalyzes the conversion of phosphatidic acid into diacylglycerol. Last, the enzyme diacylglycerol O-acyltransferase synthesizes triacylglycerol from diacylglycerol and a fatty acyl-CoA.

Reactions and transport:
1. NADH + Dihydroxyacetone phosphate + Hydrogen Ion => NAD + Glycerol 3-phosphate; enzyme: Glycerol-3-phosphate dehydrogenase [NAD(+)], cytoplasmic (GPD1)
2. Dihomo-gamma-Linolenoyl-CoA + Glycerol 3-phosphate => Coenzyme A + LPA(20:3(8Z,11Z,14Z)/0:0); enzyme: Glycerol-3-phosphate acyltransferase 1, mitochondrial (GPAM)
3. LPA(20:3(8Z,11Z,14Z)/0:0) + Stearidonoyl-CoA => Coenzyme A + PA(20:3(8Z,11Z,14Z)/18:4(6Z,9Z,12Z,15Z)); enzyme: 1-acyl-sn-glycerol-3-phosphate acyltransferase alpha (AGPAT1)
4. Water + PA(20:3(8Z,11Z,14Z)/18:4(6Z,9Z,12Z,15Z)) => DG(20:3(8Z,11Z,14Z)/18:4(6Z,9Z,12Z,15Z)/0:0) + Phosphate; enzyme: Phosphatidate phosphatase LPIN1 (LPIN1)
5. Arachidonyl-CoA + DG(20:3(8Z,11Z,14Z)/18:4(6Z,9Z,12Z,15Z)/0:0) => Coenzyme A + TG(20:3(8Z,11Z,14Z)/18:4(6Z,9Z,12Z,15Z)/20:4(5Z,8Z,11Z,14Z)); enzyme: Diacylglycerol O-acyltransferase 1 (DGAT1)

Linked pathways:
Glycolysis via Dihydroxyacetone phosphate

Proteins:
Glycerol-3-phosphate acyltransferase 1, mitochondrial (GPAM, Q9HCL2); Glycerol-3-phosphate dehydrogenase [NAD(+)], cytoplasmic (GPD1, P21695); 1-acyl-sn-glycerol-3-phosphate acyltransferase alpha (AGPAT1, Q99943); Diacylglycerol O-acyltransferase 1 (DGAT1, O75907); Phosphatidate phosphatase LPIN1 (LPIN1, Q14693)

Metabolites:
Arachidonyl-CoA; Coenzyme A; DG(20:3(8Z,11Z,14Z)/18:4(6Z,9Z,12Z,15Z)/0:0); Dihomo-gamma-Linolenoyl-CoA; Dihydroxyacetone phosphate; Glycerol 3-phosphate; Hydrogen Ion; LPA(20:3(8Z,11Z,14Z)/0:0); NAD; NADH; PA(20:3(8Z,11Z,14Z)/18:4(6Z,9Z,12Z,15Z)); Phosphate; Stearidonoyl-CoA; TG(20:3(8Z,11Z,14Z)/18:4(6Z,9Z,12Z,15Z)/20:4(5Z,8Z,11Z,14Z)); Water

References:
PMID 18238778, PMID 21873652, PMID 16214399, PMID 8944226, PMID 24549054, PMID 7772607, PMID 14702039, PMID 17974005